A KEGG organism pathway
Organism: Stutzerimonas frequens (Prokaryotes > Bacteria > other Gammaproteobacteria > Stutzerimonas)
Projected from a reference pathway through KEGG orthologs, so not all of it need apply to this organism.
Only part of this genome's gene assignments is listed here. (part 3 of 3)

Further reactions:
* Phosphatidate <=> 1-Acyl-sn-glycerol 3-phosphate. Phosphatidate + CoA <=> 1-Acyl-sn-glycerol 3-phosphate + Acyl-CoA (R02241, EC 2.3.1.51). Catalysed by 1-acyl-sn-glycerol-3-phosphate acyltransferase: DM292_19130.
* 1,2-Diacyl-sn-glycerol <=> Phosphatidate. ATP + 1,2-Diacyl-sn-glycerol <=> ADP + Phosphatidate (R02240, EC 2.7.1.107). Catalysed by diacylglycerol kinase (ATP): DM292_14740.
* ADP <=> ATP. ATP + NDP <=> ADP + Nucleoside triphosphate (R00331, EC 2.7.4.6). Catalysed by nucleoside-diphosphate kinase: DM292_03460.
* L-Glutamate 5-semialdehyde <=> L-Glutamyl 5-phosphate. L-Glutamate 5-semialdehyde + Orthophosphate + NADP+ <=> L-Glutamyl 5-phosphate + NADPH + H+ (R03313, EC 1.2.1.41). Catalysed by glutamate-5-semialdehyde dehydrogenase: DM292_00365.
* N-Acetyl-L-glutamate 5-semialdehyde <=> N-Acetyl-L-glutamate 5-phosphate. N-Acetyl-L-glutamate 5-semialdehyde + Orthophosphate + NADP+ <=> N-Acetyl-L-glutamate 5-phosphate + NADPH + H+ (R03443, EC 1.2.1.38). Catalysed by N-acetyl-gamma-glutamyl-phosphate reductase: DM292_15525.
* L-Ornithine <=> Putrescine. L-Ornithine <=> Putrescine + CO2 (R00670, EC 4.1.1.17). Catalysed by ornithine decarboxylase: DM292_14315.
* S-Adenosylmethioninamine + Putrescine <=> Spermidine. S-Adenosylmethioninamine + Putrescine <=> 5'-Methylthioadenosine + Spermidine (R01920, EC 2.5.1.16). Catalysed by spermidine synthase: DM292_06710.
* sn-Glycerol 3-phosphate <=> Glycerone phosphate. sn-Glycerol 3-phosphate + NAD+ <=> Glycerone phosphate + NADH + H+ (R00842, EC 1.1.1.94). Catalysed by glycerol-3-phosphate dehydrogenase (NAD(P)+): DM292_10015.
* sn-Glycerol 3-phosphate <=> Glycerone phosphate. sn-Glycerol 3-phosphate + NADP+ <=> Glycerone phosphate + NADPH + H+ (R00844, EC 1.1.1.94). Catalysed by glycerol-3-phosphate dehydrogenase (NAD(P)+): DM292_10015.
* sn-Glycerol 3-phosphate <=> Glycerone phosphate. sn-Glycerol 3-phosphate + FAD <=> Glycerone phosphate + FADH2 (R00848, EC 1.1.5.3). Catalysed by glycerol-3-phosphate dehydrogenase: DM292_04475, DM292_11555.
* sn-Glycerol 3-phosphate <=> 1-Acyl-sn-glycerol 3-phosphate. sn-Glycerol 3-phosphate + Acyl-CoA <=> 1-Acyl-sn-glycerol 3-phosphate + CoA (R00851, EC 2.3.1.15). Catalysed by glycerol-3-phosphate O-acyltransferase: DM292_05235.
* sn-Glycerol 3-phosphate <=> 1-Acyl-sn-glycerol 3-phosphate. Acyl phosphate + sn-Glycerol 3-phosphate <=> 1-Acyl-sn-glycerol 3-phosphate + Orthophosphate (R12241, EC 2.3.1.275). Catalysed by acyl phosphate:glycerol-3-phosphate acyltransferase: DM292_15725.
* D-Ribulose 5-phosphate <=> D-Xylulose 5-phosphate (R01529, EC 5.1.3.1). Catalysed by ribulose-phosphate 3-epimerase: DM292_15595.
* 2-Polyprenyl-6-methoxy-1,4-benzoquinone <=> 2-Polyprenyl-3-methyl-6-methoxy-1,4-benzoquinone. 2-Polyprenyl-6-methoxy-1,4-benzoquinone + S-Adenosyl-L-methionine <=> 2-Polyprenyl-3-methyl-6-methoxy-1,4-benzoquinone + S-Adenosyl-L-homocysteine (R08774). Catalysed by demethylmenaquinone methyltransferase / 2-methoxy-6-polyprenyl-1,4-benzoquinol methylase: DM292_17050.
* 2-Polyprenyl-3-methyl-6-methoxy-1,4-benzoquinone <=> 2-Polyprenyl-3-methyl-5-hydroxy-6-methoxy-1,4-benzoquinone. 2-Polyprenyl-3-methyl-6-methoxy-1,4-benzoquinone + Reduced acceptor + Oxygen <=> 2-Polyprenyl-3-methyl-5-hydroxy-6-methoxy-1,4-benzoquinone + Acceptor + H2O (R08775, EC 1.14.13.-). Catalysed by 3-demethoxyubiquinol 3-hydroxylase: DM292_15550.
* D-Fructose 1,6-bisphosphate <=> Glycerone phosphate + D-Glyceraldehyde 3-phosphate (R01068, EC 4.1.2.13). Catalysed by fructose-bisphosphate aldolase, class II: fba (DM292_20915).
* D-Glyceraldehyde 3-phosphate <=> Glycerone phosphate (R01015, EC 5.3.1.1). Catalysed by triosephosphate isomerase (TIM): DM292_02045.
* D-Glyceraldehyde 3-phosphate <=> 3-Phospho-D-glyceroyl phosphate. D-Glyceraldehyde 3-phosphate + Orthophosphate + NAD+ <=> 3-Phospho-D-glyceroyl phosphate + NADH + H+ (R01061, EC 1.2.1.12). Catalysed by glyceraldehyde 3-phosphate dehydrogenase (phosphorylating): DM292_05470, gap (DM292_16250).
* D-Glyceraldehyde 3-phosphate + D-Fructose 6-phosphate <=> D-Erythrose 4-phosphate + D-Xylulose 5-phosphate. D-Fructose 6-phosphate + D-Glyceraldehyde 3-phosphate <=> D-Erythrose 4-phosphate + D-Xylulose 5-phosphate (R01067, EC 2.2.1.1). Catalysed by transketolase: tkt (DM292_20890).
* D-Glyceraldehyde 3-phosphate + Sedoheptulose 7-phosphate <=> D-Xylulose 5-phosphate + D-Ribose 5-phosphate. Sedoheptulose 7-phosphate + D-Glyceraldehyde 3-phosphate <=> D-Ribose 5-phosphate + D-Xylulose 5-phosphate (R01641, EC 2.2.1.1). Catalysed by transketolase: tkt.
* D-Ribose 5-phosphate <=> 5-Phospho-alpha-D-ribose 1-diphosphate. ATP + D-Ribose 5-phosphate <=> AMP + 5-Phospho-alpha-D-ribose 1-diphosphate (R01049, EC 2.7.6.1). Catalysed by ribose-phosphate pyrophosphokinase: DM292_02715, DM292_08770, DM292_14980.
* D-Ribose 5-phosphate <=> D-Ribulose 5-phosphate (R01056, EC 5.3.1.6). Catalysed by ribose 5-phosphate isomerase A: DM292_16670.
* D-Glyceraldehyde 3-phosphate + Sedoheptulose 7-phosphate <=> D-Erythrose 4-phosphate + D-Fructose 6-phosphate. Sedoheptulose 7-phosphate + D-Glyceraldehyde 3-phosphate <=> D-Erythrose 4-phosphate + D-Fructose 6-phosphate (R08575, EC 2.2.1.2). Catalysed by transaldolase: tal (DM292_11275).
* D-Fructose 6-phosphate <=> D-Fructose 1,6-bisphosphate. D-Fructose 1,6-bisphosphate + H2O <=> D-Fructose 6-phosphate + Orthophosphate (R00762, EC 3.1.3.11). Catalysed by fructose-1,6-bisphosphatase I: DM292_17130.
* 2-Oxoadipate <=> Glutaryl-CoA. 2-Oxoadipate + CoA + NAD+ <=> Glutaryl-CoA + CO2 + NADH + H+ (R01933, EC 1.2.1.-). Catalysed by dihydrolipoyl dehydrogenase: lpdA; 2-oxoglutarate dehydrogenase E2 component (dihydrolipoamide succinyltransferase): DM292_10100.
* Glutaryl-CoA <=> Crotonoyl-CoA. Glutaryl-CoA + Electron-transferring flavoprotein <=> Crotonoyl-CoA + Reduced electron-transferring flavoprotein + CO2 (R02488, EC 1.3.8.6). Catalysed by glutaryl-CoA dehydrogenase: DM292_16485.
* Indole <=> L-Tryptophan. L-Serine + Indole <=> L-Tryptophan + H2O (R00674, EC 4.2.1.20). Catalysed by tryptophan synthase alpha chain: DM292_19545; tryptophan synthase beta chain: trpB.
* Urea <=> Urea-1-carboxylate. ATP + Urea + HCO3- <=> ADP + Orthophosphate + Urea-1-carboxylate (R00774, EC 6.3.4.6). Catalysed by urea/guanidine carboxylase: uca (DM292_09405).
* Urea-1-carboxylate <=> CO2. Urea-1-carboxylate + H2O <=> 2 CO2 + 2 Ammonia (R00005, EC 3.5.1.54). Catalysed by allophanate hydrolase: atzF (DM292_09410).
* L-Arginine <=> L-Citrulline. L-Arginine + H2O <=> L-Citrulline + Ammonia (R00552, EC 3.5.3.6). Catalysed by arginine deiminase: arcA (DM292_20610).
* L-Arginine <=> Agmatine. L-Arginine <=> Agmatine + CO2 (R00566, EC 4.1.1.19). Catalysed by arginine decarboxylase: DM292_08130; arginine decarboxylase: DM292_14400.
* Agmatine <=> N-Carbamoylputrescine. Agmatine + H2O <=> N-Carbamoylputrescine + Ammonia (R01416, EC 3.5.3.12). Catalysed by agmatine deiminase: aguA (DM292_18875).
* Prephenate <=> 3-(4-Hydroxyphenyl)pyruvate. Prephenate + NAD+ <=> 3-(4-Hydroxyphenyl)pyruvate + CO2 + NADH + H+ (R01728, EC 1.3.1.12). Catalysed by cyclohexadieny/prephenate dehydrogenase / 3-phosphoshikimate 1-carboxyvinyltransferase: DM292_07685.
* Isocitrate <=> Oxalosuccinate. Isocitrate + NADP+ <=> Oxalosuccinate + NADPH + H+ (R01899, EC 1.1.1.42). Catalysed by isocitrate dehydrogenase: DM292_07870, DM292_07875.
* Oxalosuccinate <=> 2-Oxoglutarate. Oxalosuccinate <=> 2-Oxoglutarate + CO2 (R00268, EC 1.1.1.42). Catalysed by isocitrate dehydrogenase: DM292_07870, DM292_07875.
* (S)-Malate <=> Oxaloacetate. (S)-Malate + Quinone <=> Oxaloacetate + Hydroquinone (R00361, EC 1.1.5.4). Catalysed by malate dehydrogenase (quinone): mqo (DM292_13760).
* (S)-Malate <=> Fumarate. (S)-Malate <=> Fumarate + H2O (R01082, EC 4.2.1.2). Catalysed by fumarate hydratase, class I: DM292_13540; fumarate hydratase, class II: DM292_11160.
* D-Glucose 1-phosphate <=> alpha-D-Glucose 6-phosphate (R00959, EC 5.4.2.2). Catalysed by phosphoglucomutase: DM292_19440; phosphomannomutase / phosphoglucomutase: DM292_16360.
* alpha-D-Glucose 6-phosphate <=> beta-D-Glucose 6-phosphate (R02739, EC 5.1.3.15, 5.3.1.9). Catalysed by glucose-6-phosphate 1-epimerase: DM292_19925; glucose-6-phosphate isomerase: DM292_02125.
* beta-D-Glucose 6-phosphate <=> D-Glucono-1,5-lactone 6-phosphate. beta-D-Glucose 6-phosphate + NADP+ <=> D-Glucono-1,5-lactone 6-phosphate + NADPH + H+ (R02736, EC 1.1.1.363, 1.1.1.49). Catalysed by glucose-6-phosphate 1-dehydrogenase: zwf (DM292_01695), DM292_17895.
* D-Glucono-1,5-lactone 6-phosphate <=> 6-Phospho-D-gluconate. D-Glucono-1,5-lactone 6-phosphate + H2O <=> 6-Phospho-D-gluconate (R02035, EC 3.1.1.31). Catalysed by 6-phosphogluconolactonase: pgl (DM292_01700), pgl (DM292_07740); 6-phosphogluconolactonase: DM292_18145.
* beta-D-Glucose 6-phosphate <=> D-Glucono-1,5-lactone 6-phosphate. beta-D-Glucose 6-phosphate + NAD+ <=> D-Glucono-1,5-lactone 6-phosphate + NADH + H+ (R10907, EC 1.1.1.363). Catalysed by glucose-6-phosphate 1-dehydrogenase: zwf, DM292_17895.
* alpha-D-Glucose 6-phosphate <=> beta-D-Fructose 6-phosphate (R02740, EC 5.3.1.9). Catalysed by glucose-6-phosphate isomerase: DM292_02125.
* alpha-D-Glucose 6-phosphate <=> D-Fructose 6-phosphate (R13199, EC 5.3.1.9). Catalysed by glucose-6-phosphate isomerase: DM292_02125.
* D-Glucose 1-phosphate <=> D-Glucose 6-phosphate (R08639, EC 5.4.2.2). Catalysed by phosphoglucomutase: DM292_19440; phosphomannomutase / phosphoglucomutase: DM292_16360.
* D-Glucose 6-phosphate <=> D-Glucose. ATP + D-Glucose <=> ADP + D-Glucose 6-phosphate (R00299, EC 2.7.1.2). Catalysed by glucokinase: DM292_01685, DM292_06625.
* D-Gluconic acid <=> 6-Phospho-D-gluconate. ATP + D-Gluconic acid <=> ADP + 6-Phospho-D-gluconate (R01737, EC 2.7.1.12). Catalysed by gluconokinase: DM292_08340.
* D-Glucose 6-phosphate <=> D-Fructose 6-phosphate (R00771, EC 5.3.1.9). Catalysed by glucose-6-phosphate isomerase: DM292_02125.
* 1D-myo-Inositol 3-phosphate <=> myo-Inositol. 1D-myo-Inositol 3-phosphate + H2O <=> myo-Inositol + Orthophosphate (R01187, EC 3.1.3.25). Catalysed by myo-inositol-1(or 4)-monophosphatase: DM292_03405, DM292_11595.
* Starch <=> D-Glucose 1-phosphate. Starch + Orthophosphate <=> Amylose + D-Glucose 1-phosphate (R02111, EC 2.4.1.1). Catalysed by glycogen phosphorylase: DM292_09820, DM292_17135; pullulanase: DM292_03915.
* Starch <=> Maltose + Dextrin. Starch <=> Dextrin + Maltose (R02112, EC 3.2.1.1). Catalysed by alpha-amylase: DM292_01760; maltose alpha-D-glucosyltransferase / alpha-amylase: treS (DM292_08550), DM292_16260.
* Maltodextrin <=> Maltose. Maltodextrin + H2O <=> Maltose (R11262, EC 3.2.1.1). Catalysed by alpha-amylase: DM292_01760; maltose alpha-D-glucosyltransferase / alpha-amylase: treS, DM292_16260.
* alpha,alpha-Trehalose <=> D-Glucose. alpha,alpha-Trehalose + H2O <=> 2 D-Glucose (R00010, EC 3.2.1.28). Catalysed by alpha,alpha-trehalase: treF (DM292_21040).
* L-Homoserine <=> O-Succinyl-L-homoserine. Succinyl-CoA + L-Homoserine <=> CoA + O-Succinyl-L-homoserine (R01777, EC 2.3.1.46). Catalysed by homoserine O-acetyltransferase/O-succinyltransferase: DM292_09470, DM292_20650.
* Succinate <=> Succinyl-CoA. ATP + Succinate + CoA <=> ADP + Orthophosphate + Succinyl-CoA (R00405, EC 6.2.1.5). Catalysed by succinyl-CoA synthetase alpha subunit: DM292_10085; succinyl-CoA synthetase beta subunit: DM292_10090.
* Succinate <=> Fumarate. Quinone + Succinate <=> Hydroquinone + Fumarate (R02164, EC 1.3.5.1). Catalysed by succinate dehydrogenase flavoprotein subunit: DM292_10115; succinate dehydrogenase iron-sulfur subunit: sdhB (DM292_10110); succinate dehydrogenase cytochrome b subunit: sdhC (DM292_10125); succinate dehydrogenase membrane anchor subunit: sdhD (DM292_10120).
* Succinate <=> Succinyl-CoA. Succinyl-CoA + Acetate <=> Acetyl-CoA + Succinate (R10343, EC 2.8.3.18). Catalysed by succinyl-CoA:acetate CoA-transferase: DM292_00525, DM292_04750.
* L-Threonine <=> Glycine. L-Threonine <=> Glycine + Acetaldehyde (R00751, EC 4.1.2.48). Catalysed by threonine aldolase: DM292_12605.
* L-Threonine <=> 2-Oxobutanoate. L-Threonine <=> 2-Oxobutanoate + Ammonia (R00996, EC 4.3.1.19). Catalysed by threonine dehydratase: ilvA.
* Links Echinenone and 3'-Hydroxyechinenone. Echinenone + 2 Reduced ferredoxin + H+ + Oxygen <=> 3'-Hydroxyechinenone + 2 Oxidized ferredoxin + H2O (R07561, EC 1.14.15.24). Catalysed by beta-carotene 3-hydroxylase: DM292_21290.
* Links 3'-Hydroxyechinenone and Adonixanthin. 3'-Hydroxyechinenone + 2 Reduced ferredoxin + H+ + Oxygen <=> Adonixanthin + 2 Oxidized ferredoxin + H2O (R07569, EC 1.14.15.24). Catalysed by beta-carotene 3-hydroxylase: DM292_21290.
* Echinenone <=> 3-Hydroxyechinenone. Echinenone + 2 Reduced ferredoxin + H+ + Oxygen <=> 3-Hydroxyechinenone + 2 Oxidized ferredoxin + H2O (R07562, EC 1.14.15.24). Catalysed by beta-carotene 3-hydroxylase: DM292_21290.
* 3-Hydroxyechinenone <=> Adonixanthin. 3-Hydroxyechinenone + 2 Reduced ferredoxin + H+ + Oxygen <=> Adonixanthin + 2 Oxidized ferredoxin + H2O (R07570, EC 1.14.15.24). Catalysed by beta-carotene 3-hydroxylase: DM292_21290.
* Zeaxanthin <=> Zeaxanthin diglucoside. Zeaxanthin + 2 UDP-glucose <=> Zeaxanthin diglucoside + 2 UDP (R07574, EC 2.4.1.276). Catalysed by zeaxanthin glucosyltransferase: DM292_21270.
* Penicillin <=> Penicilloic acid. Penicillin + H2O <=> Penicilloic acid (R06363, EC 3.5.2.6). Catalysed by beta-lactamase class A: DM292_14655.
* Fe-coproporphyrin III <=> Coproporphyrin III. Fe-coproporphyrin III + 2 H+ <=> Coproporphyrin III + Fe2+ (R11329, EC 4.99.1.9). Catalysed by protoporphyrin/coproporphyrin ferrochelatase: DM292_09610.
* Aminofructose 6-phosphate <=> Iminoerythrose 4-phosphate. Aminofructose 6-phosphate + D-Ribose 5-phosphate <=> Iminoerythrose 4-phosphate + Sedoheptulose 7-phosphate (R06590, EC 2.2.1.1). Catalysed by transketolase: tkt.
* AMP <=> ADP. ATP + AMP <=> 2 ADP (R00127, EC 2.7.4.3). Catalysed by adenylate kinase: DM292_04995.
* IMP <=> 1-(5'-Phosphoribosyl)-5-formamido-4-imidazolecarboxamide. IMP + H2O <=> 1-(5'-Phosphoribosyl)-5-formamido-4-imidazolecarboxamide (R01127, EC 3.5.4.10). Catalysed by phosphoribosylaminoimidazolecarboxamide formyltransferase / IMP cyclohydrolase: purH (DM292_02225).
* IMP <=> Xanthosine 5'-phosphate. IMP + NAD+ + H2O <=> Xanthosine 5'-phosphate + NADH + H+ (R01130, EC 1.1.1.205). Catalysed by IMP dehydrogenase: DM292_03585.
* Xanthosine 5'-phosphate <=> Xanthine. Xanthosine 5'-phosphate + Diphosphate <=> Xanthine + 5-Phospho-alpha-D-ribose 1-diphosphate (R02142, EC 2.4.2.22, 2.4.2.8). Catalysed by hypoxanthine phosphoribosyltransferase: DM292_02790; xanthine phosphoribosyltransferase: DM292_16270.
* Xanthosine 5'-phosphate <=> Xanthosine. Xanthosine 5'-phosphate + H2O <=> Xanthosine + Orthophosphate (R02719, EC 3.1.3.5). Catalysed by 5'/3'-nucleotidase: DM292_11705.
* Xanthosine <=> Xanthine. Xanthosine + Orthophosphate <=> Xanthine + alpha-D-Ribose 1-phosphate (R02297, EC 2.4.2.1). Catalysed by purine/pyrimidine-nucleoside phosphorylase: DM292_10145.
* L-Asparagine <=> L-Aspartate. L-Asparagine + H2O <=> L-Aspartate + Ammonia (R00485, EC 3.5.1.1). Catalysed by L-asparaginase: DM292_07570, DM292_17840.
* Sulfate <=> Adenylyl sulfate. ATP + Sulfate <=> Diphosphate + Adenylyl sulfate (R00529, EC 2.7.7.4). Catalysed by bifunctional enzyme CysN/CysC: DM292_14030; sulfate adenylyltransferase subunit 2: DM292_14035.
* L-Asparagine <=> L-Aspartate. ATP + L-Aspartate + L-Glutamine + H2O <=> AMP + Diphosphate + L-Asparagine + L-Glutamate (R00578, EC 6.3.5.4). Catalysed by asparagine synthase (glutamine-hydrolysing): asnB (DM292_07145), DM292_12305.
* N-Acetylornithine <=> L-Ornithine. N-Acetylornithine + H2O <=> Acetate + L-Ornithine (R00669, EC 3.5.1.16). Catalysed by acetylornithine deacetylase: DM292_17410.
* Ethanol <=> Acetaldehyde. Ethanol + NADP+ <=> Acetaldehyde + NADPH + H+ (R00746, EC 1.1.1.2). Catalysed by alcohol dehydrogenase (NADP+): DM292_03540.
* Ethanol <=> Acetaldehyde. Ethanol + NAD+ <=> Acetaldehyde + NADH + H+ (R00754, EC 1.1.1.1). Catalysed by S-(hydroxymethyl)glutathione dehydrogenase / alcohol dehydrogenase: DM292_11735; alcohol dehydrogenase, propanol-preferring: DM292_14865, DM292_19435.
* L-Leucine <=> 4-Methyl-2-oxopentanoate. L-Leucine + H2O + NAD+ <=> 4-Methyl-2-oxopentanoate + Ammonia + NADH + H+ (R01088, EC 1.4.1.9). Catalysed by leucine dehydrogenase: DM292_14935.
* L-Leucine <=> 4-Methyl-2-oxopentanoate. L-Leucine + 2-Oxoglutarate <=> 4-Methyl-2-oxopentanoate + L-Glutamate (R01090, EC 2.6.1.42). Catalysed by branched-chain amino acid aminotransferase: DM292_00080.
* Butanoyl-CoA <=> Crotonoyl-CoA. Butanoyl-CoA + FAD <=> FADH2 + Crotonoyl-CoA (R01175, EC 1.3.8.1, 1.3.8.7). Catalysed by butyryl-CoA dehydrogenase: DM292_09905; acyl-CoA dehydrogenase: DM292_01425, DM292_08365, DM292_11095.
* alpha-D-Glucose <=> beta-D-Glucose (R01602, EC 5.1.3.3). Catalysed by aldose 1-epimerase: DM292_21155.
* beta-D-Glucose <=> beta-D-Glucose 6-phosphate. ATP + beta-D-Glucose <=> ADP + beta-D-Glucose 6-phosphate (R01600, EC 2.7.1.2). Catalysed by glucokinase: DM292_01685, DM292_06625.
* Apo-[acyl-carrier protein] <=> Acyl-carrier protein. CoA + Apo-[acyl-carrier protein] <=> Adenosine 3',5'-bisphosphate + Acyl-carrier protein (R01625, EC 2.7.8.7). Catalysed by enterobactin synthetase component D / holo-[acyl-carrier protein] synthase: DM292_06330.
* alpha-D-Glucose <=> alpha-D-Glucose 6-phosphate. ATP + alpha-D-Glucose <=> ADP + alpha-D-Glucose 6-phosphate (R01786, EC 2.7.1.2). Catalysed by glucokinase: DM292_01685, DM292_06625.
* (S)-3-Hydroxybutanoyl-CoA <=> Acetoacetyl-CoA. (S)-3-Hydroxybutanoyl-CoA + NAD+ <=> Acetoacetyl-CoA + NADH + H+ (R01975, EC 1.1.1.35). Catalysed by 3-hydroxyacyl-CoA dehydrogenase / enoyl-CoA hydratase / 3-hydroxybutyryl-CoA epimerase / enoyl-CoA isomerase: fadB (DM292_11015).
* Prunasin <=> Mandelonitrile. Prunasin + H2O <=> Mandelonitrile + D-Glucose (R02558, EC 3.2.1.21). Catalysed by beta-glucosidase: DM292_05085.
* (R,R)-Butane-2,3-diol <=> (R)-Acetoin. (R,R)-Butane-2,3-diol + NAD+ <=> (R)-Acetoin + NADH + H+ (R02946, EC 1.1.1.4). Catalysed by (R,R)-butanediol dehydrogenase / meso-butanediol dehydrogenase / diacetyl reductase: DM292_04345.
* Prunasin <=> Amygdalin. Prunasin + D-Glucose <=> Amygdalin + H2O (R02985, EC 3.2.1.21). Catalysed by beta-glucosidase: DM292_05085.
* (S)-3-Hydroxybutanoyl-CoA <=> Crotonoyl-CoA. (S)-3-Hydroxybutanoyl-CoA <=> Crotonoyl-CoA + H2O (R03026, EC 4.2.1.17). Catalysed by enoyl-CoA hydratase: DM292_09870, DM292_17555; 3-hydroxyacyl-CoA dehydrogenase / enoyl-CoA hydratase / 3-hydroxybutyryl-CoA epimerase / enoyl-CoA isomerase: fadB.
* (S)-2-Methylbutanoyl-CoA <=> 2-Methylbut-2-enoyl-CoA. (S)-2-Methylbutanoyl-CoA + Acceptor <=> 2-Methylbut-2-enoyl-CoA + Reduced acceptor (R03172, EC 1.3.8.1, 1.3.8.7). Catalysed by butyryl-CoA dehydrogenase: DM292_09905; acyl-CoA dehydrogenase: DM292_01425, DM292_08365, DM292_11095.
* 5-Phosphoribosylamine <=> 5'-Phosphoribosylglycinamide. ATP + 5-Phosphoribosylamine + Glycine <=> ADP + Orthophosphate + 5'-Phosphoribosylglycinamide (R04144, EC 6.3.4.13). Catalysed by phosphoribosylamine---glycine ligase: DM292_02220.
* 5'-Phosphoribosylglycinamide <=> 5'-Phosphoribosyl-N-formylglycinamide. 10-Formyltetrahydrofolate + 5'-Phosphoribosylglycinamide <=> Tetrahydrofolate + 5'-Phosphoribosyl-N-formylglycinamide (R04325, EC 2.1.2.2). Catalysed by phosphoribosylglycinamide formyltransferase 1: DM292_04570.
* 5'-Phosphoribosyl-N-formylglycinamide <=> 2-(Formamido)-N1-(5'-phosphoribosyl)acetamidine. ATP + 5'-Phosphoribosyl-N-formylglycinamide + L-Glutamine + H2O <=> ADP + Orthophosphate + 2-(Formamido)-N1-(5'-phosphoribosyl)acetamidine + L-Glutamate (R04463, EC 6.3.5.3). Catalysed by phosphoribosylformylglycinamidine synthase: DM292_13375.
* 2-(Formamido)-N1-(5'-phosphoribosyl)acetamidine <=> Aminoimidazole ribotide. ATP + 2-(Formamido)-N1-(5'-phosphoribosyl)acetamidine <=> ADP + Orthophosphate + Aminoimidazole ribotide (R04208, EC 6.3.3.1). Catalysed by phosphoribosylformylglycinamidine cyclo-ligase: DM292_04575.
* Aminoimidazole ribotide <=> 5-Carboxyamino-1-(5-phospho-D-ribosyl)imidazole. ATP + Aminoimidazole ribotide + HCO3- <=> ADP + Orthophosphate + 5-Carboxyamino-1-(5-phospho-D-ribosyl)imidazole (R07404, EC 6.3.4.18). Catalysed by 5-(carboxyamino)imidazole ribonucleotide synthase: DM292_17775.
* 5-Carboxyamino-1-(5-phospho-D-ribosyl)imidazole <=> 1-(5-Phospho-D-ribosyl)-5-amino-4-imidazolecarboxylate (R07405, EC 5.4.99.18). Catalysed by 5-(carboxyamino)imidazole ribonucleotide mutase: purE (DM292_17780).
* 1-(5-Phospho-D-ribosyl)-5-amino-4-imidazolecarboxylate <=> 1-(5'-Phosphoribosyl)-5-amino-4-(N-succinocarboxamide)-imidazole. ATP + 1-(5-Phospho-D-ribosyl)-5-amino-4-imidazolecarboxylate + L-Aspartate <=> ADP + Orthophosphate + 1-(5'-Phosphoribosyl)-5-amino-4-(N-succinocarboxamide)-imidazole (R04591, EC 6.3.2.6). Catalysed by phosphoribosylaminoimidazole-succinocarboxamide synthase: DM292_04795.
* 1-(5'-Phosphoribosyl)-5-amino-4-(N-succinocarboxamide)-imidazole <=> 1-(5'-Phosphoribosyl)-5-amino-4-imidazolecarboxamide. 1-(5'-Phosphoribosyl)-5-amino-4-(N-succinocarboxamide)-imidazole <=> Fumarate + 1-(5'-Phosphoribosyl)-5-amino-4-imidazolecarboxamide (R04559, EC 4.3.2.2). Catalysed by adenylosuccinate lyase: DM292_07850.
* 1-(5'-Phosphoribosyl)-5-amino-4-imidazolecarboxamide <=> 1-(5'-Phosphoribosyl)-5-formamido-4-imidazolecarboxamide. 10-Formyltetrahydrofolate + 1-(5'-Phosphoribosyl)-5-amino-4-imidazolecarboxamide <=> Tetrahydrofolate + 1-(5'-Phosphoribosyl)-5-formamido-4-imidazolecarboxamide (R04560, EC 2.1.2.3). Catalysed by phosphoribosylaminoimidazolecarboxamide formyltransferase / IMP cyclohydrolase: purH.
* 5'-Phosphoribosylglycinamide <=> 5'-Phosphoribosyl-N-formylglycinamide. Formate + ATP + 5'-Phosphoribosylglycinamide <=> ADP + Orthophosphate + 5'-Phosphoribosyl-N-formylglycinamide (R06974, EC 6.3.1.21). Catalysed by phosphoribosylglycinamide formyltransferase 2: purT (DM292_13340).
* (2S,3S)-3-Hydroxy-2-methylbutanoyl-CoA <=> 2-Methylacetoacetyl-CoA. (2S,3S)-3-Hydroxy-2-methylbutanoyl-CoA + NAD+ <=> 2-Methylacetoacetyl-CoA + NADH + H+ (R04203, EC 1.1.1.35). Catalysed by 3-hydroxyacyl-CoA dehydrogenase / enoyl-CoA hydratase / 3-hydroxybutyryl-CoA epimerase / enoyl-CoA isomerase: fadB.
* (2S,3S)-3-Hydroxy-2-methylbutanoyl-CoA <=> 2-Methylbut-2-enoyl-CoA. (2S,3S)-3-Hydroxy-2-methylbutanoyl-CoA <=> 2-Methylbut-2-enoyl-CoA + H2O (R04204, EC 4.2.1.17). Catalysed by enoyl-CoA hydratase: DM292_09870, DM292_17555; 3-hydroxyacyl-CoA dehydrogenase / enoyl-CoA hydratase / 3-hydroxybutyryl-CoA epimerase / enoyl-CoA isomerase: fadB.
* 2-Octaprenyl-6-methoxy-1,4-benzoquinone <=> 2-Octaprenyl-3-methyl-6-methoxy-1,4-benzoquinone. 2-Octaprenyl-6-methoxy-1,4-benzoquinone + S-Adenosyl-L-methionine <=> 2-Octaprenyl-3-methyl-6-methoxy-1,4-benzoquinone + S-Adenosyl-L-homocysteine (R04990). Catalysed by demethylmenaquinone methyltransferase / 2-methoxy-6-polyprenyl-1,4-benzoquinol methylase: DM292_17050.
* Ethanol <=> Acetaldehyde. Ethanol + 2 Ferricytochrome c <=> 2 Ferrocytochrome c + Acetaldehyde + 2 H+ (R05198, EC 1.1.2.8). Catalysed by alcohol dehydrogenase (cytochrome c): DM292_08025, DM292_08055.
* 2-Octaprenyl-3-methyl-5-hydroxy-6-methoxy-1,4-benzoquinone <=> Ubiquinone-8. 2-Octaprenyl-3-methyl-5-hydroxy-6-methoxy-1,4-benzoquinone + S-Adenosyl-L-methionine <=> Ubiquinone-8 + S-Adenosyl-L-homocysteine (R05614, EC 2.1.1.64). Catalysed by 2-polyprenyl-6-hydroxyphenyl methylase / 3-demethylubiquinone-9 3-methyltransferase: DM292_07765.
* meso-2,3-Butanediol <=> (S)-Acetoin. meso-2,3-Butanediol + NAD+ <=> (S)-Acetoin + NADH + H+ (R10504, EC 1.1.1.-). Catalysed by (R,R)-butanediol dehydrogenase / meso-butanediol dehydrogenase / diacetyl reductase: DM292_04345.
* UDP-glucose <=> D-Glucose 1-phosphate. UTP + D-Glucose 1-phosphate <=> Diphosphate + UDP-glucose (R00289, EC 2.7.7.9). Catalysed by UTP--glucose-1-phosphate uridylyltransferase: galU (DM292_08810).
* D-Fructose <=> D-Fructose 6-phosphate. ATP + D-Fructose <=> ADP + D-Fructose 6-phosphate (R00760, EC 2.7.1.4). Catalysed by fructokinase: DM292_08405.
* Sucrose <=> D-Fructose. Sucrose + H2O <=> D-Fructose + D-Glucose (R00801, EC 3.2.1.20). Catalysed by alpha-glucosidase: DM292_01795, DM292_16255.
* UDP-glucose <=> alpha,alpha'-Trehalose 6-phosphate. UDP-glucose + alpha-D-Glucose 6-phosphate <=> UDP + alpha,alpha'-Trehalose 6-phosphate (R02737, EC 2.4.1.15). Catalysed by trehalose 6-phosphate synthase: otsA (DM292_02455).
* alpha,alpha'-Trehalose 6-phosphate <=> alpha,alpha-Trehalose. alpha,alpha'-Trehalose 6-phosphate + H2O <=> alpha,alpha-Trehalose + Orthophosphate (R02778, EC 3.1.3.12). Catalysed by trehalose 6-phosphate phosphatase: otsB (DM292_02450).
* Prephytoene diphosphate <=> all-trans-Phytoene + Diphosphate (R07270, EC 2.5.1.32). Catalysed by 15-cis-phytoene synthase: DM292_21285.
* Enzyme N6-(dihydrolipoyl)lysine + NAD+ <=> Enzyme N6-(lipoyl)lysine + NADH + H+ (R07618, EC 1.8.1.4). Catalysed by dihydrolipoyl dehydrogenase: lpdA.

Other genes on the map:
* DM292_15690: thiosulfate sulfurtransferase GlpE [K02439; EC 2.8.1.1]
* DM292_05635: phosphate acyltransferase PlsX [K03621; EC 2.3.1.274]
* aguB (DM292_18870): N-carbamoylputrescine amidase [K12251; EC 3.5.1.53]

The pathway described above: Biosynthesis of secondary metabolites - Stutzerimonas frequens
KEGG pathway psed01110

Modules complete in this genome:
* Valine/isoleucine biosynthesis, pyruvate => valine / 2-oxobutanoate => isoleucine (M00019)
* Cysteine biosynthesis, serine => cysteine (M00021)
* Tryptophan biosynthesis, chorismate => tryptophan (M00023)
* Phenylalanine biosynthesis, chorismate => phenylpyruvate => phenylalanine (M00024)
* Riboflavin biosynthesis, plants and bacteria, GTP => riboflavin/FMN/FAD (M00125)
* C10-C20 isoprenoid biosynthesis, bacteria (M00364)
* Histidine biosynthesis, PRPP => histidine (M00026)
* Tyrosine biosynthesis, chorismate => arogenate => tyrosine (M00040)
* Ubiquinone biosynthesis, prokaryotes, chorismate (+ polyprenyl-PP) => ubiquinol (M00117)
* Pantothenate biosynthesis, valine/L-aspartate => pantothenate (M00119)
* Threonine biosynthesis, aspartate => homoserine => threonine (M00018)
* Heme biosynthesis, plants and bacteria, glutamate => heme (M00121)
* C5 isoprenoid biosynthesis, non-mevalonate pathway (M00096)
* Lycopene biosynthesis, geranylgeranyl-PP => lycopene (M00097)
* Leucine biosynthesis, 2-oxoisovalerate => 2-oxoisocaproate (M00432)
* Siroheme biosynthesis, glutamyl-tRNA => siroheme (M00846)
* dTDP-L-Rha biosynthesis, Glc-1P => dTDP-L-Rha (M00793)
* Zeaxanthin biosynthesis, lycopene => beta-carotene => zeaxanthin (M01045)
